Pathway: Nitrogen cycle - Sulfurimonas sp. CVO
KEGG pathway sulc01310
Organism: Sulfurimonas sp. CVO (Prokaryotes > Bacteria > Campylobacterota > Sulfurimonas)
Derived from the reference map by orthology, which does not show that the pathway is active here.
Class: Pathway map

Denitrification, nitrate => nitrogen (module M00529, complete in this genome)
1. Nitrate => Nitrite. Nitrite + Acceptor + H2O <=> Nitrate + Reduced acceptor (R00798, EC 1.7.99.-). Catalysed by nitrate reductase (cytochrome): napA (CVO_02380); nitrate reductase (cytochrome), electron transfer subunit: CVO_02365.
  Alternative to step 1: Nitrate => Nitrite. 2 Ferrocytochrome + Nitrate <=> 2 Ferricytochrome + Nitrite + H2O (R03071, EC 1.9.6.1). Catalysed by nitrate reductase (cytochrome): napA.
2. Nitrite => Nitric oxide. Nitric oxide + H2O + Ferricytochrome c <=> Nitrite + Ferrocytochrome c + H+ (R00783, EC 1.7.2.1). Catalysed by nitrite reductase (NO-forming) / hydroxylamine reductase: CVO_00310. Alternatively: Nitric oxide + H2O + Oxidized azurin <=> Nitrite + Reduced azurin + H+ (R00785, EC 1.7.2.1). Catalysed by nitrite reductase (NO-forming) / hydroxylamine reductase: CVO_00310.
3. Nitric oxide => Nitrous oxide. 2 Nitric oxide + 2 Ferrocytochrome c + 2 H+ <=> Nitrous oxide + 2 Ferricytochrome c + H2O (R00294, EC 1.7.2.5). Catalysed by nitric oxide reductase subunit C: CVO_03555; nitric oxide reductase subunit B: CVO_03560.
4. Nitrous oxide => Nitrogen. Nitrogen + 2 Ferricytochrome c + H2O <=> Nitrous oxide + 2 Ferrocytochrome c + 2 H+ (R02804, EC 1.7.2.4). Catalysed by nitrous-oxide reductase: nosZ (CVO_03425), nosZ (CVO_03535).

Further reactions
  Nitrite => Ammonia. Ammonia + 2 H2O + 6 Oxidized ferredoxin <=> Nitrite + 6 Reduced ferredoxin + 6 H+ (R00790, EC 1.7.7.1). Catalysed by ferredoxin-nitrite reductase: CVO_03760, CVO_06380.

Modules complete in this genome
  Denitrification, nitrate => nitrogen (M00529)
